Integrated stress response (ISR) signaling pathway - Alicycliphilus denitrificans K601
KEGG pathway adk04156
Organism: Alicycliphilus denitrificans K601 (Prokaryotes > Bacteria > Betaproteobacteria > Alicycliphilus)
Projected from a reference pathway through KEGG orthologs, so not all of it need apply to this organism.
Only part of this genome's gene assignments is listed here.
Class: Cellular Processes > Cell growth and death

Genes:
Alide2_1321: chaperone protein DnaK [K04043]
Alide2_0774: chaperonin GroEL [K04077; EC 5.6.1.7]
Alide2_0508: Heat shock protein Hsp90 [K04079]
Alide2_3226: ChaC family protein [K07232; EC 4.3.2.7]
